peptidoglycan recycling I in an organism or community that the file does not name
Subsystem of Mada85 (Talon-Jost/SynCom), a genome-scale metabolic model of an organism or community that the file does not name. It holds 6 reactions and 4 genes.

reaction | equation | compartment | EC | gene rule | PMID
D-Glucosamine 1-phosphate 1,6-phosphomutase | D-Glucosamine1-phosphate ⇌ D-Glucosamine phosphate | cytosol | 5.4.2.10 | gnl_DSMZ_unitig_0_quiver_consensus_593722_595068 | -
Acetyl-CoA:D-glucosamine-1-phosphate N-acetyltransferase | Acetyl-CoA + D-Glucosamine1-phosphate → H+ + CoA + N-Acetyl-D-glucosamine1-phosphate | cytosol | 2.3.1.157 | gnl_DSMZ_unitig_0_quiver_consensus_2597556_2596198 | -
UTP:N-acetyl-alpha-D-glucosamine-1-phosphate uridylyltransferase | UTP + N-Acetyl-D-glucosamine1-phosphate ⇌ PPi + UDP-N-acetylglucosamine | cytosol | 2.7.7.23 | gnl_DSMZ_unitig_0_quiver_consensus_2597556_2596198 | -
Phosphoenolpyruvate:UDP-N-acetyl-D-glucosamine 1-carboxyvinyl-transferase | Phosphoenolpyruvate + UDP-N-acetylglucosamine → Phosphate + UDP-N-acetylglucosamine enolpyruvate | cytosol | 2.5.1.7 | gnl_DSMZ_unitig_0_quiver_consensus_1449740_1448457 | -
UDP-N-acetylmuramate:NADP+ oxidoreductase | H+ + NADH + UDP-N-acetylglucosamine enolpyruvate → NAD + UDP-MurNAc | cytosol | 1.3.1.98, 1.1.1.158 | gnl_DSMZ_unitig_0_quiver_consensus_533847_534905 | -
UDP-N-acetylmuramate:NADP+ oxidoreductase | H+ + NADPH + UDP-N-acetylglucosamine enolpyruvate → NADP + UDP-MurNAc | cytosol | 1.3.1.98, 1.1.1.158 | gnl_DSMZ_unitig_0_quiver_consensus_533847_534905 | -

Genes: gnl_DSMZ_unitig_0_quiver_consensus_2597556_2596198, gnl_DSMZ_unitig_0_quiver_consensus_1449740_1448457, gnl_DSMZ_unitig_0_quiver_consensus_593722_595068, gnl_DSMZ_unitig_0_quiver_consensus_533847_534905